AGORA2 Ruminococcaceae nov ERR1022442: Glycerophospholipid metabolism (part 2 of 2)
Organism: Ruminococcaceae nov ERR1022442
140 reactions and 16 genes.

72. isopentadecanoyl-glycerol-3-phosphate O-acyltransferase, EC 2.3.1.15
   Glycerol 3-phosphate + H+ + fa3coa,Iso-C15:0 CoA Isopentadecanoyl-CoA → 1-isopentadecanoyl-sn-glycerol 3-phosphate (13-methyl-tetradecanoyl, iso-C15) + CoA  (cytosol)
   Genes: (ERR1022442.contigs.RAST.CDS.1775 or ERR1022442.contigs.RAST.CDS.710) and ERR1022442.contigs.RAST.CDS.727
   MetaNetX MNXR28665

73. isopentadecanoyl-1-acylglycerol-3-phosphate O-acyltransferase, EC 2.3.1.51
   1-isopentadecanoyl-sn-glycerol 3-phosphate (13-methyl-tetradecanoyl, iso-C15) + fa3coa,Iso-C15:0 CoA Isopentadecanoyl-CoA → CoA + H+ + 1,2-diisopentadecanoyl-sn-glycerol 3-phosphate (13-methyl-tetradecanoyl, iso-C15)  (cytosol)
   Genes: ERR1022442.contigs.RAST.CDS.1250
   MetaNetX MNXR28674

74. isopentadecanoyl-phosphatidate cytidylyltransferase, EC 2.7.7.41
   CTP + H+ + 1,2-diisopentadecanoyl-sn-glycerol 3-phosphate (13-methyl-tetradecanoyl, iso-C15) → CDP-1,2-diisopentadecanoylglycerol (13-methyl-tetradecanoyl, iso-C15) + Diphosphate  (cytosol)
   Genes: ERR1022442.contigs.RAST.CDS.1598
   MetaNetX MNXR80504

75. isopentadecanoyl-CDPdiacylglycerolsn-glycerol-3-phosphate 3-phosphatidyltransferase, EC 2.7.8.5
   CDP-1,2-diisopentadecanoylglycerol (13-methyl-tetradecanoyl, iso-C15) + Glycerol 3-phosphate → CMP + H+ + Phosphatidylglycerophosphate (13-methyltetradecanoyl, iso-C15)  (cytosol)
   Genes: ERR1022442.contigs.RAST.CDS.532 or ERR1022442.contigs.RAST.CDS.2191
   MetaNetX MNXR28719

76. isohexadecanoyl-glycerol-3-phosphate O-acyltransferase, EC 2.3.1.15
   Glycerol 3-phosphate + H+ + fa6coa,Iso-C16:0 CoA Isohexadecanoyl-CoA → 1-isohexadecanoyl-sn-glycerol 3-phosphate (14-methyl-pentadecanoyl, iso-C16) + CoA  (cytosol)
   Genes: (ERR1022442.contigs.RAST.CDS.1775 or ERR1022442.contigs.RAST.CDS.710) and ERR1022442.contigs.RAST.CDS.727
   MetaNetX MNXR28667

77. isohexadecanoyl-1-acylglycerol-3-phosphate O-acyltransferase, EC 2.3.1.51
   1-isohexadecanoyl-sn-glycerol 3-phosphate (14-methyl-pentadecanoyl, iso-C16) + fa6coa,Iso-C16:0 CoA Isohexadecanoyl-CoA → CoA + H+ + 1,2-diisohexadecanoyl-sn-glycerol 3-phosphate (14-methyl-pentadecanoyl, iso-C16)  (cytosol)
   Genes: ERR1022442.contigs.RAST.CDS.1250
   MetaNetX MNXR28676

78. isohexadecanoyl-phosphatidate cytidylyltransferase, EC 2.7.7.41
   CTP + H+ + 1,2-diisohexadecanoyl-sn-glycerol 3-phosphate (14-methyl-pentadecanoyl, iso-C16) → CDP-1,2-diisohexadecanoylglycerol (14-methyl-pentadecanoyl, iso-C16) + Diphosphate  (cytosol)
   Genes: ERR1022442.contigs.RAST.CDS.1598
   MetaNetX MNXR80506

79. isohexadecanoyl-CDPdiacylglycerolsn-glycerol-3-phosphate 3-phosphatidyltransferase, EC 2.7.8.5
   CDP-1,2-diisohexadecanoylglycerol (14-methyl-pentadecanoyl, iso-C16) + Glycerol 3-phosphate → CMP + H+ + Phosphatidylglycerophosphate (14-methylpentadecanoyl, iso-C16)  (cytosol)
   Genes: ERR1022442.contigs.RAST.CDS.2191 or ERR1022442.contigs.RAST.CDS.532
   MetaNetX MNXR28721

80. isoheptadecanoyl-glycerol-3-phosphate O-acyltransferase, EC 2.3.1.15
   Glycerol 3-phosphate + fa11coa, Iso-C17:0 CoA Isoheptadecanoyl-CoA → 1-isoheptadecanoyl-sn-glycerol 3-phosphate (15-methyl-hexadecanoyl, iso-C17) + CoA  (cytosol)
   Genes: ERR1022442.contigs.RAST.CDS.727 and (ERR1022442.contigs.RAST.CDS.710 or ERR1022442.contigs.RAST.CDS.1775)
   MetaNetX MNXR28662

81. isoheptadecanoyl-1-acylglycerol-3-phosphate O-acyltransferase, EC 2.3.1.51
   1-isoheptadecanoyl-sn-glycerol 3-phosphate (15-methyl-hexadecanoyl, iso-C17) + fa11coa, Iso-C17:0 CoA Isoheptadecanoyl-CoA → CoA + 1,2-diisoheptadecanoyl-sn-glycerol 3-phosphate (15-methyl-hexadecanoyl, iso-C17)  (cytosol)
   Genes: ERR1022442.contigs.RAST.CDS.1250
   MetaNetX MNXR28672

82. isoheptadecanoyl-phosphatidate cytidylyltransferase, EC 2.7.7.41
   CTP + H+ + 1,2-diisoheptadecanoyl-sn-glycerol 3-phosphate (15-methyl-hexadecanoyl, iso-C17) → CDP-1,2-diisoheptadecanoylglycerol (15-methyl-hexadecanoyl, iso-C17) + Diphosphate  (cytosol)
   Genes: ERR1022442.contigs.RAST.CDS.1598
   MetaNetX MNXR80501

83. isoheptadecanoyl-CDPdiacylglycerolsn-glycerol-3-phosphate 3-phosphatidyltransferase, EC 2.7.8.5
   CDP-1,2-diisoheptadecanoylglycerol (15-methyl-hexadecanoyl, iso-C17) + Glycerol 3-phosphate → CMP + H+ + Phosphatidylglycerophosphate (15-methyl-hexadecanoyl, iso-C17)  (cytosol)
   Genes: ERR1022442.contigs.RAST.CDS.532 or ERR1022442.contigs.RAST.CDS.2191
   MetaNetX MNXR28716

84. isoheptadecanoyl-Phosphatidylglycerophosphate phosphohydrolase, EC 3.1.3.27
   H2O + Phosphatidylglycerophosphate (15-methyl-hexadecanoyl, iso-C17) → Phosphatidylglycerol (15-methyl-hexadecanoyl, iso-C17) + phosphate  (cytosol)
   MetaNetX MNXR28722

85. isoheptadecanoyl-CDPdiacylglycerol-serine O-phosphatidyltransferase, EC 2.7.8.8
   CDP-1,2-diisoheptadecanoylglycerol (15-methyl-hexadecanoyl, iso-C17) + L-serine → CMP + H+ + Phosphatidylserine (15-methyl-hexadecanoyl, iso-C17)  (cytosol)
   MetaNetX MNXR28683

86. isoheptadecanoyl-phosphatidylserine decarboxylase, EC 4.1.1.65
   H+ + Phosphatidylserine (15-methyl-hexadecanoyl, iso-C17) → CO2 + Phosphatidylethanolamine (15-methyl-hexadecanoyl, iso-C17)  (cytosol)
   MetaNetX MNXR28689

87. glycerol-3-phosphate cytidylyltransferase, EC 2.7.7.39
   CTP + Glycerol 3-phosphate + H+ → CDPglycerol + Diphosphate  (cytosol)
   Genes: ERR1022442.contigs.RAST.CDS.2120
   MetaNetX MNXR99874

88. Glycerol-3-Phosphate Dehydrogenase (NAD), EC 1.1.1.94
   Glycerol 3-phosphate + NAD+ ⇌ Dihydroxyacetone phosphate + H+ + NADH  (cytosol)
   Genes: ERR1022442.contigs.RAST.CDS.1774
   MetaNetX MNXR2438

89. glycerol-3-phosphate dehydrogenase (NADP), EC 1.1.1.94
   Glycerol 3-phosphate + NADP+ → Dihydroxyacetone phosphate + H+ + NADPH  (cytosol)
   Genes: ERR1022442.contigs.RAST.CDS.1774
   Rhea 11099; KEGG R00844; MetaNetX MNXR99877

90. Phosphatidylserine syntase (n-C18:0), EC 2.7.8.8
   CDP-1,2-dioctadecanoylglycerol + L-serine → CMP + H+ + phosphatidylserine (dioctadecanoyl, n-C18:0)  (cytosol)
   MetaNetX MNXR69817

91. Phosphatidylserine decarboxylase (n-C18:0), EC 4.1.1.65
   H+ + phosphatidylserine (dioctadecanoyl, n-C18:0) → CO2 + phosphatidylethanolamine (dioctadecanoyl, n-C18:0)  (cytosol)
   MetaNetX MNXR69806

92. apolipoprotein N acyl transferase, EC 2.3.1.-
   Acetyl-CoA + H2O + 2,3,4,5-Tetrahydrodipicolinate ⇌ N Acetyl L 2 amino 6 oxopimelate + CoA  (cytosol)
   Genes: ERR1022442.contigs.RAST.CDS.1821
   MetaNetX MNXR7835

93. diacylglycerol kinase (n-C12:0), EC 2.7.1.107
   1,2-Diacyl-sn-glycerol (didodecanoyl, n-C12:0) + ATP → ADP + H+ + 1,2-didodecanoyl-sn-glycerol 3-phosphate  (cytosol)
   Genes: ERR1022442.contigs.RAST.CDS.928
   MetaNetX MNXR94179

94. diacylglycerol kinase (n-C14:0), EC 2.7.1.107
   1,2-Diacyl-sn-glycerol (ditetradecanoyl, n-C14:0) + ATP → ADP + H+ + 1,2-ditetradecanoyl-sn-glycerol 3-phosphate  (cytosol)
   Genes: ERR1022442.contigs.RAST.CDS.928
   MetaNetX MNXR94180

95. diacylglycerol kinase (n-C14:1), EC 2.7.1.107
   1,2-Diacyl-sn-glycerol (ditetradec-7-enoyl, n-C14:1) + ATP → ADP + H+ + 1,2-ditetradec-7-enoyl-sn-glycerol 3-phosphate  (cytosol)
   Genes: ERR1022442.contigs.RAST.CDS.928
   MetaNetX MNXR94181

96. diacylglycerol kinase (n-C16:0), EC 2.7.1.107
   1,2-Diacyl-sn-glycerol (dihexadecanoyl, n-C16:0) + ATP → ADP + H+ + 1,2-dihexadecanoyl-sn-glycerol 3-phosphate  (cytosol)
   Genes: ERR1022442.contigs.RAST.CDS.928
   MetaNetX MNXR82117

97. diacylglycerol kinase (n-C16:1), EC 2.7.1.107
   1,2-Diacyl-sn-glycerol (dihexadec-9-enoyl, n-C16:1) + ATP → ADP + H+ + 1,2-dihexadec-9-enoyl-sn-glycerol 3-phosphate  (cytosol)
   Genes: ERR1022442.contigs.RAST.CDS.928
   MetaNetX MNXR94182

98. diacylglycerol kinase (n-C18:0), EC 2.7.1.107
   1,2-Diacyl-sn-glycerol (dioctadecanoyl, n-C18:0) + ATP → ADP + H+ + 1,2-dioctadecanoyl-sn-glycerol 3-phosphate  (cytosol)
   Genes: ERR1022442.contigs.RAST.CDS.928
   MetaNetX MNXR94183

99. diacylglycerol kinase (n-C18:1), EC 2.7.1.107
   1,2-Diacyl-sn-glycerol (dioctadec-11-enoyl, n-C18:1) + ATP → ADP + H+ + 1,2-dioctadec-11-enoyl-sn-glycerol 3-phosphate  (cytosol)
   Genes: ERR1022442.contigs.RAST.CDS.928
   MetaNetX MNXR94184

100. anteisoheptadecanoyl-Diacylglycerol kinase, EC 2.7.1.107
   1,2-Dianteisoheptadecanoyl-sn-glycerol + ATP → ADP + H+ + 1,2-dianteisoheptadecanoyl-sn-glycerol 3-phosphate (14-methyl-hexadecanoyl, anteiso-C17)  (cytosol)
   Genes: ERR1022442.contigs.RAST.CDS.928
   MetaNetX MNXR28711

101. anteisopentadecanoyl-Diacylglycerol kinase, EC 2.7.1.107
   1,2-Dianteisopentadecanoyl-sn-glycerol + ATP → ADP + H+ + 1,2-dianteisopentadecanoyl-sn-glycerol 3-phosphate (12-methyl-tetradecanoyl, anteiso-C15)  (cytosol)
   Genes: ERR1022442.contigs.RAST.CDS.928
   MetaNetX MNXR28714

102. isoheptadecanoyl-Diacylglycerol kinase, EC 2.7.1.107
   1,2-Diisoheptadecanoyl-sn-glycerol + ATP → ADP + H+ + 1,2-diisoheptadecanoyl-sn-glycerol 3-phosphate (15-methyl-hexadecanoyl, iso-C17)  (cytosol)
   Genes: ERR1022442.contigs.RAST.CDS.928
   MetaNetX MNXR28710

103. isohexadecanoyl-Diacylglycerol kinase, EC 2.7.1.107
   1,2-Diisohexadecanoyl-sn-glycerol + ATP → ADP + H+ + 1,2-diisohexadecanoyl-sn-glycerol 3-phosphate (14-methyl-pentadecanoyl, iso-C16)  (cytosol)
   Genes: ERR1022442.contigs.RAST.CDS.928
   MetaNetX MNXR28715

104. isopentadecanoyl-Diacylglycerol kinase, EC 2.7.1.107
   1,2-Diisopentadecanoyl-sn-glycerol + ATP → ADP + H+ + 1,2-diisopentadecanoyl-sn-glycerol 3-phosphate (13-methyl-tetradecanoyl, iso-C15)  (cytosol)
   Genes: ERR1022442.contigs.RAST.CDS.928
   MetaNetX MNXR28713

105. isotetradecanoyl-Diacylglycerol kinase, EC 2.7.1.107
   1,2-Diisotetradecanoyl-sn-glycerol + ATP → ADP + H+ + 1,2-diisotetradecanoyl-sn-glycerol 3-phosphate (12-methyl-tridecanoyl, iso-C14)  (cytosol)
   Genes: ERR1022442.contigs.RAST.CDS.928
   MetaNetX MNXR28712

106. Lysophospholipase L1 (2-acylglycerophosphoethanolamine, n-C12:0), EC 3.1.1.5
   1-Acyl-sn-glycero-3-phosphoethanolamine (n-C12:0) + H2O → laurate + sn-Glycero-3-phosphoethanolamine + H+  (cytosol)
   Genes: ERR1022442.contigs.RAST.CDS.1280 or ERR1022442.contigs.RAST.CDS.661
   MetaNetX MNXR94194

107. Lysophospholipase L1 (2-acylglycerophosphoethanolamine, n-C14:0), EC 3.1.1.5
   1-Acyl-sn-glycero-3-phosphoethanolamine (n-C14:0) + H2O → sn-Glycero-3-phosphoethanolamine + H+ + tetradecanoate (n-C14:0)  (cytosol)
   Genes: ERR1022442.contigs.RAST.CDS.661 or ERR1022442.contigs.RAST.CDS.1280
   MetaNetX MNXR3277

108. Lysophospholipase L1 (2-acylglycerophosphoethanolamine, n-C14:1), EC 3.1.1.5
   1-Acyl-sn-glycero-3-phosphoethanolamine (n-C14:1) + H2O → sn-Glycero-3-phosphoethanolamine + H+ + tetradecenoate (n-C14:1)  (cytosol)
   Genes: ERR1022442.contigs.RAST.CDS.661 or ERR1022442.contigs.RAST.CDS.1280
   MetaNetX MNXR94195

109. Lysophospholipase L1 (2-acylglycerophosphoethanolamine, n-C16:0), EC 3.1.1.5
   1-Acyl-sn-glycero-3-phosphoethanolamine (n-C16:0) + H2O → sn-Glycero-3-phosphoethanolamine + H+ + Hexadecanoate (n-C16:0)  (cytosol)
   Genes: ERR1022442.contigs.RAST.CDS.661 or ERR1022442.contigs.RAST.CDS.1280
   MetaNetX MNXR3279

110. Lysophospholipase L1 (2-acylglycerophosphoethanolamine, n-C16:1), EC 3.1.1.5
   1-Acyl-sn-glycero-3-phosphoethanolamine (n-C16:1) + H2O → sn-Glycero-3-phosphoethanolamine + H+ + Hexadecenoate (n-C16:1)  (cytosol)
   Genes: ERR1022442.contigs.RAST.CDS.1280 or ERR1022442.contigs.RAST.CDS.661
   MetaNetX MNXR94196

111. Lysophospholipase L1 (2-acylglycerophosphoethanolamine, n-C18:0), EC 3.1.1.5
   1-Acyl-sn-glycero-3-phosphoethanolamine (n-C18:0) + H2O → sn-Glycero-3-phosphoethanolamine + H+ + octadecanoate (n-C18:0)  (cytosol)
   Genes: ERR1022442.contigs.RAST.CDS.1280 or ERR1022442.contigs.RAST.CDS.661
   MetaNetX MNXR80382

112. Lysophospholipase L1 (2-acylglycerophosphoethanolamine, n-C18:1), EC 3.1.1.5
   1-Acyl-sn-glycero-3-phosphoethanolamine (n-C18:1) + H2O → sn-Glycero-3-phosphoethanolamine + H+ + octadecenoate (n-C18:1)  (cytosol)
   Genes: ERR1022442.contigs.RAST.CDS.1280 or ERR1022442.contigs.RAST.CDS.661
   MetaNetX MNXR80383

113. Lysophospholipase L1 (2-acylglycerophosphoglycerol, n-C12:0), EC 3.1.1.5
   1-Acyl-sn-glycero-3-phosphoglycerol (n-C12:0) + H2O → laurate + Glycerophosphoglycerol + H+  (cytosol)
   Genes: ERR1022442.contigs.RAST.CDS.1280 or ERR1022442.contigs.RAST.CDS.661
   MetaNetX MNXR94197

114. Lysophospholipase L1 (2-acylglycerophosphoglycerol, n-C14:0), EC 3.1.1.5
   1-Acyl-sn-glycero-3-phosphoglycerol (n-C14:0) + H2O → Glycerophosphoglycerol + H+ + tetradecanoate (n-C14:0)  (cytosol)
   Genes: ERR1022442.contigs.RAST.CDS.1280 or ERR1022442.contigs.RAST.CDS.661
   MetaNetX MNXR94198

115. Lysophospholipase L1 (2-acylglycerophosphoglycerol, n-C14:1), EC 3.1.1.5
   1-Acyl-sn-glycero-3-phosphoglycerol (n-C14:1) + H2O → Glycerophosphoglycerol + H+ + tetradecenoate (n-C14:1)  (cytosol)
   Genes: ERR1022442.contigs.RAST.CDS.1280 or ERR1022442.contigs.RAST.CDS.661
   MetaNetX MNXR94199

116. Lysophospholipase L1 (2-acylglycerophosphoglycerol, n-C16:0), EC 3.1.1.5
   1-Acyl-sn-glycero-3-phosphoglycerol (n-C16:0) + H2O → Glycerophosphoglycerol + H+ + Hexadecanoate (n-C16:0)  (cytosol)
   Genes: ERR1022442.contigs.RAST.CDS.1280 or ERR1022442.contigs.RAST.CDS.661
   MetaNetX MNXR94200

117. Lysophospholipase L1 (2-acylglycerophosphoglycerol, n-C16:1), EC 3.1.1.5
   1-Acyl-sn-glycero-3-phosphoglycerol (n-C16:1) + H2O → Glycerophosphoglycerol + H+ + Hexadecenoate (n-C16:1)  (cytosol)
   Genes: ERR1022442.contigs.RAST.CDS.1280 or ERR1022442.contigs.RAST.CDS.661
   MetaNetX MNXR94201

118. Lysophospholipase L1 (2-acylglycerophosphoglycerol, n-C18:0), EC 3.1.1.5
   1-Acyl-sn-glycero-3-phosphoglycerol (n-C18:0) + H2O → Glycerophosphoglycerol + H+ + octadecanoate (n-C18:0)  (cytosol)
   Genes: ERR1022442.contigs.RAST.CDS.661 or ERR1022442.contigs.RAST.CDS.1280
   MetaNetX MNXR94202

119. Lysophospholipase L1 (2-acylglycerophosphoglycerol, n-C18:1), EC 3.1.1.5
   1-Acyl-sn-glycero-3-phosphoglycerol (n-C18:1) + H2O → Glycerophosphoglycerol + H+ + octadecenoate (n-C18:1)  (cytosol)
   Genes: ERR1022442.contigs.RAST.CDS.661 or ERR1022442.contigs.RAST.CDS.1280
   MetaNetX MNXR69346

120. Lysophospholipase L2 (2-acylglycerophosphotidate, n-C12:0), EC 3.1.1.5
   2-dodecanoyl-sn-glycerol 3-phosphate + H2O → laurate + Glycerol 3-phosphate + 2 H+  (cytosol)
   Genes: ERR1022442.contigs.RAST.CDS.661 or ERR1022442.contigs.RAST.CDS.1280
   MetaNetX MNXR69347

121. Lysophospholipase L2 (2-acylglycerophosphotidate, n-C14:0), EC 3.1.1.5
   2-tetradecanoyl-sn-glycerol 3-phosphate + H2O → Glycerol 3-phosphate + 2 H+ + tetradecanoate (n-C14:0)  (cytosol)
   Genes: ERR1022442.contigs.RAST.CDS.1280 or ERR1022442.contigs.RAST.CDS.661
   MetaNetX MNXR69348

122. Lysophospholipase L2 (2-acylglycerophosphotidate, n-C14:1), EC 3.1.1.5
   2-tetradec-7-enoyl-sn-glycerol 3-phosphate + H2O → Glycerol 3-phosphate + 2 H+ + tetradecenoate (n-C14:1)  (cytosol)
   Genes: ERR1022442.contigs.RAST.CDS.661 or ERR1022442.contigs.RAST.CDS.1280
   MetaNetX MNXR69349

123. Lysophospholipase L2 (2-acylglycerophosphotidate, n-C16:0), EC 3.1.1.5
   2-hexadecanoyl-sn-glycerol 3-phosphate + H2O → Glycerol 3-phosphate + 2 H+ + Hexadecanoate (n-C16:0)  (cytosol)
   Genes: ERR1022442.contigs.RAST.CDS.661 or ERR1022442.contigs.RAST.CDS.1280
   MetaNetX MNXR83224

124. Lysophospholipase L2 (2-acylglycerophosphotidate, n-C16:1), EC 3.1.1.5
   2-hexadec-9-enoyl-sn-glycerol 3-phosphate + H2O → Glycerol 3-phosphate + 2 H+ + Hexadecenoate (n-C16:1)  (cytosol)
   Genes: ERR1022442.contigs.RAST.CDS.661 or ERR1022442.contigs.RAST.CDS.1280
   MetaNetX MNXR80385

125. Lysophospholipase L2 (2-acylglycerophosphotidate, n-C18:0), EC 3.1.1.5
   2-octadecanoyl-sn-glycerol 3-phosphate + H2O → Glycerol 3-phosphate + 2 H+ + octadecanoate (n-C18:0)  (cytosol)
   Genes: ERR1022442.contigs.RAST.CDS.661 or ERR1022442.contigs.RAST.CDS.1280
   MetaNetX MNXR83225

126. Lysophospholipase L2 (2-acylglycerophosphotidate, n-C18:1), EC 3.1.1.5
   2-octadec-11-enoyl-sn-glycerol 3-phosphate + H2O → Glycerol 3-phosphate + 2 H+ + octadecenoate (n-C18:1)  (cytosol)
   Genes: ERR1022442.contigs.RAST.CDS.1280 or ERR1022442.contigs.RAST.CDS.661
   MetaNetX MNXR69352

127. Lysophospholipase L2 (2-acylglycerophosphoethanolamine, n-C12:0), EC 3.1.1.5
   2-Acyl-sn-glycero-3-phosphoethanolamine (n-C12:0) + H2O → laurate + sn-Glycero-3-phosphoethanolamine + H+  (cytosol)
   Genes: ERR1022442.contigs.RAST.CDS.661 or ERR1022442.contigs.RAST.CDS.1280
   MetaNetX MNXR94217

128. Lysophospholipase L2 (2-acylglycerophosphoethanolamine, n-C14:0), EC 3.1.1.5
   2-Acyl-sn-glycero-3-phosphoethanolamine (n-C14:0) + H2O → sn-Glycero-3-phosphoethanolamine + H+ + tetradecanoate (n-C14:0)  (cytosol)
   Genes: ERR1022442.contigs.RAST.CDS.661 or ERR1022442.contigs.RAST.CDS.1280
   MetaNetX MNXR3312

129. Lysophospholipase L2 (2-acylglycerophosphoethanolamine, n-C14:1), EC 3.1.1.5
   2-Acyl-sn-glycero-3-phosphoethanolamine (n-C14:1) + H2O → sn-Glycero-3-phosphoethanolamine + H+ + tetradecenoate (n-C14:1)  (cytosol)
   Genes: ERR1022442.contigs.RAST.CDS.661 or ERR1022442.contigs.RAST.CDS.1280
   MetaNetX MNXR94218

130. Lysophospholipase L2 (2-acylglycerophosphoethanolamine, n-C16:0), EC 3.1.1.5
   2-Acyl-sn-glycero-3-phosphoethanolamine (n-C16:0) + H2O → sn-Glycero-3-phosphoethanolamine + H+ + Hexadecanoate (n-C16:0)  (cytosol)
   Genes: ERR1022442.contigs.RAST.CDS.661 or ERR1022442.contigs.RAST.CDS.1280
   MetaNetX MNXR69370

131. Lysophospholipase L2 (2-acylglycerophosphoethanolamine, n-C16:1), EC 3.1.1.5
   2-Acyl-sn-glycero-3-phosphoethanolamine (n-C16:1) + H2O → sn-Glycero-3-phosphoethanolamine + H+ + Hexadecenoate (n-C16:1)  (cytosol)
   Genes: ERR1022442.contigs.RAST.CDS.661 or ERR1022442.contigs.RAST.CDS.1280
   MetaNetX MNXR94219

132. Lysophospholipase L2 (2-acylglycerophosphoethanolamine, n-C18:0), EC 3.1.1.5
   2-Acyl-sn-glycero-3-phosphoethanolamine (n-C18:0) + H2O → sn-Glycero-3-phosphoethanolamine + H+ + octadecanoate (n-C18:0)  (cytosol)
   Genes: ERR1022442.contigs.RAST.CDS.661 or ERR1022442.contigs.RAST.CDS.1280
   MetaNetX MNXR69371

133. Lysophospholipase L2 (2-acylglycerophosphoethanolamine, n-C18:1), EC 3.1.1.5
   2-Acyl-sn-glycero-3-phosphoethanolamine (n-C18:1) + H2O → sn-Glycero-3-phosphoethanolamine + H+ + octadecenoate (n-C18:1)  (cytosol)
   Genes: ERR1022442.contigs.RAST.CDS.661 or ERR1022442.contigs.RAST.CDS.1280
   MetaNetX MNXR94220

134. Lysophospholipase L2 (2-acylglycerophosphoglycerol, n-C12:0), EC 3.1.1.5
   2-Acyl-sn-glycero-3-phosphoglycerol (n-C12:0) + H2O → laurate + Glycerophosphoglycerol + H+  (cytosol)
   Genes: ERR1022442.contigs.RAST.CDS.661 or ERR1022442.contigs.RAST.CDS.1280
   MetaNetX MNXR94221

135. Lysophospholipase L2 (2-acylglycerophosphoglycerol, n-C14:0), EC 3.1.1.5
   2-Acyl-sn-glycero-3-phosphoglycerol (n-C14:0) + H2O → Glycerophosphoglycerol + H+ + tetradecanoate (n-C14:0)  (cytosol)
   Genes: ERR1022442.contigs.RAST.CDS.661 or ERR1022442.contigs.RAST.CDS.1280
   MetaNetX MNXR94222

136. Lysophospholipase L2 (2-acylglycerophosphoglycerol, n-C14:1), EC 3.1.1.5
   2-Acyl-sn-glycero-3-phosphoglycerol (n-C14:1) + H2O → Glycerophosphoglycerol + H+ + tetradecenoate (n-C14:1)  (cytosol)
   Genes: ERR1022442.contigs.RAST.CDS.661 or ERR1022442.contigs.RAST.CDS.1280
   MetaNetX MNXR94223

137. Lysophospholipase L2 (2-acylglycerophosphoglycerol, n-C16:0), EC 3.1.1.5
   2-Acyl-sn-glycero-3-phosphoglycerol (n-C16:0) + H2O → Glycerophosphoglycerol + H+ + Hexadecanoate (n-C16:0)  (cytosol)
   Genes: ERR1022442.contigs.RAST.CDS.1280 or ERR1022442.contigs.RAST.CDS.661
   MetaNetX MNXR94224

138. Lysophospholipase L2 (2-acylglycerophosphoglycerol, n-C16:1), EC 3.1.1.5
   2-Acyl-sn-glycero-3-phosphoglycerol (n-C16:1) + H2O → Glycerophosphoglycerol + H+ + Hexadecenoate (n-C16:1)  (cytosol)
   Genes: ERR1022442.contigs.RAST.CDS.1280 or ERR1022442.contigs.RAST.CDS.661
   MetaNetX MNXR94225

139. Lysophospholipase L2 (2-acylglycerophosphoglycerol, n-C18:0), EC 3.1.1.5
   2-Acyl-sn-glycero-3-phosphoglycerol (n-C18:0) + H2O → Glycerophosphoglycerol + H+ + octadecanoate (n-C18:0)  (cytosol)
   Genes: ERR1022442.contigs.RAST.CDS.1280 or ERR1022442.contigs.RAST.CDS.661
   MetaNetX MNXR94226

140. Lysophospholipase L2 (2-acylglycerophosphoglycerol, n-C18:1), EC 3.1.1.5
   2-Acyl-sn-glycero-3-phosphoglycerol (n-C18:1) + H2O → Glycerophosphoglycerol + H+ + octadecenoate (n-C18:1)  (cytosol)
   Genes: ERR1022442.contigs.RAST.CDS.1280 or ERR1022442.contigs.RAST.CDS.661
   MetaNetX MNXR94227